1316413.3 (emmamglass/PATHGENN): Valine, leucine and isoleucine biosynthesis
Organism: Streptococcus salivarius
17 reactions and 13 genes.
The model file names no subsystems; reactions are grouped by the subsystem or pathway that their identifiers have in BiGG, VMH, KEGG or MetaCyc, so a group may be only a fragment of its pathway.
Gene identifiers with a prefix, such as ssah:HSISS4_01025, appear to be sequence matches in KEGG and can belong to other species.

1. (S)-2-acetolactate pyruvate-lyase (carboxylating) (rxn30334_c), EC 2.2.1.6, 4.1.3.18
   2 Pyruvate + H+ => CO2 + (2S)-2-hydroxy-2-methyl-3-oxobutanoate  (cytosol)
   Genes: ssah:HSISS4_01025 or stf:Ssal_00133 or strs:SSAL8618_09570

2. (R)-2,3-Dihydroxy-3-methylbutanoate:NADP+ oxidoreductase (isomerizing) (rxn35351_c), EC 1.1.1.86
   NADPH + H+ + (2S)-2-hydroxy-2-methyl-3-oxobutanoate <=> (2R)-2,3-dihydroxy-3-methylbutanoate + NADP  (cytosol)
   Genes: strs:SSAL8618_09560 or sgo:SGO_0528

3. (R)-2,3-Dihydroxy-3-methylbutanoate hydro-lyase (rxn35527_c), EC 4.2.1.9
   (2R)-2,3-dihydroxy-3-methylbutanoate => H2O + 3-Methyl-2-oxobutanoate  (cytosol)
   Genes: ssah:HSISS4_01514 or ssah:HSISS4_01776

4. 2-Isopropylmalate Synthase (rxn30151_c), EC 2.3.3.13, 4.1.3.12
   H2O + Acetyl-CoA + 3-Methyl-2-oxobutanoate => 2-Isopropylmalate + CoA + H+  (cytosol)
   Genes: ssah:HSISS4_00784

5. Isopropylmalate Isomerase (rxn27543_c), EC 4.2.1.33
   2-Isopropylmalate <=> 2-Isopropylmaleate + H2O  (cytosol)
   Genes: ssr:SALIVB_1195 or stf:Ssal_01272

6. Isopropylmalate Isomerase (rxn33015_c), EC 4.2.1.33
   3-Isopropylmalate <=> H2O + 2-Isopropylmaleate  (cytosol)
   Genes: ssr:SALIVB_1195 or stf:Ssal_01272

7. Valine--Pyruvate Aminotransferase (rxn29946_c), EC 2.6.1.66
   L-Valine + Pyruvate <=> L-Alanine + 3-Methyl-2-oxobutanoate  (cytosol)
   Genes: strs:SSAL8618_08400 or lrn:CMV25_06685

8. (S)-2-Acetolactate methylmutase (rxn32500_c), EC 1.1.1.86, 5.4.99.3
   (2S)-2-hydroxy-2-methyl-3-oxobutanoate <=> 2-Oxo-3-hydroxyisovalerate  (cytosol)
   Genes: strs:SSAL8618_09560 or sgo:SGO_0528

9. (R)-2,3-Dihydroxy-3-methylbutanoate:NADP+ oxidoreductase (rxn31783_c), EC 1.1.1.86
   NADP + 2,3-Dihydroxy-isovalerate <=> NADPH + H+ + 2-Oxo-3-hydroxyisovalerate  (cytosol)
   Genes: strs:SSAL8618_09560 or sgo:SGO_0528

10. (R)-2-Methylmalate Hydro-Lyase (rxn32196_c), EC 4.2.1.35
   D-Citramalate <=> H2O + Citraconate  (cytosol)
   Genes: ssr:SALIVB_1195 or stf:Ssal_01272

11. 2-methylmaleate hydratase (rxn33387_c)
   Citraconate + H2O <=> D-erythro-3-Methylmalate  (cytosol)
   Genes: ssr:SALIVB_1195 or stf:Ssal_01272

12. (2R,3S)-3-methylmalate:NAD+ oxidoreductase (rxn32091_c), EC 1.1.1.85
   NAD + D-erythro-3-Methylmalate => NADH + CO2 + 2-Oxobutyrate  (cytosol)
   Genes: stf:Ssal_01275

13. Acetolactate Synthase (rxn27667_c), EC 2.2.1.6
   Pyruvate + H+ + 2-Oxobutyrate <=> CO2 + 2-Aceto-2-hydroxybutanoate  (cytosol)
   Genes: ssah:HSISS4_01025 or stf:Ssal_00133 or strs:SSAL8618_09570

14. (S)-2-Aceto-2-hydroxybutanoate:NADP+ oxidoreductase (isomerizing) (rxn32798_c), EC 1.1.1.86, 5.4.99.3
   2-Aceto-2-hydroxybutanoate <=> (R)-3-Hydroxy-3-methyl-2-oxopentanoate  (cytosol)
   Genes: strs:SSAL8618_09560 or sgo:SGO_0528

15. (R)-2,3-Dihydroxy-3-methylpentanoate:NADP+ oxidoreductase (rxn31982_c), EC 1.1.1.86
   2,3-Dihydroxy-3-methylvalerate + NADP <=> NADPH + H+ + (R)-3-Hydroxy-3-methyl-2-oxopentanoate  (cytosol)
   Genes: strs:SSAL8618_09560 or sgo:SGO_0528

16. Dihydroxy-Acid Dehydratase (rxn27818_c), EC 4.2.1.9
   2,3-Dihydroxy-3-methylvalerate => H2O + 3MOP  (cytosol)
   Genes: ssah:HSISS4_01514 or ssah:HSISS4_01776

17. (2R,3S)-3-isopropylmalate:NAD+ oxidoreductase (rxn37956_c), EC 1.1.1.85
   NAD + 3-Isopropylmalate <=> 2-isopropyl-3-oxosuccinate + NADH + H+  (cytosol)
   Genes: stf:Ssal_01275